One subsystem of Path2Models BMID000000140343, a genome-scale metabolic model of Haemophilus influenzae (strain PittGG): 23 reactions and 51 genes.
The model assigns no subsystems; reactions are grouped by the KEGG pathway of their KEGG reaction, so a group may be only a fragment of its pathway. Arrows are two-way because the pipeline did not curate directions.

- (6S)-5,6,7,8-tetrahydrofolate + N-formylmethionyl-tRNA(fMet) ⇌ 10-formyltetrahydrofolate(2-) + Met-tRNA(Met) in the intracellular. 10-Formyltetrahydrofolate:L-methionyl-tRNA N-formyltransferase (EC 2.1.2.9), encoded by CGSHiGG_06230.
- H(+) + diphosphate(3-) + AMP + Met-tRNA(Met) ⇌ ATP + L-methionine zwitterion + tRNA(Met) in the intracellular. L-Methionine:tRNAMet ligase (AMP-forming) (EC 6.1.1.10), encoded by CGSHiGG_01600 or MetaCyc_GJA4_273_MONOMER.
- ATP + L-glutamate + tRNA(Glu) ⇌ diphosphate(3-) + AMP + L-glutamyl-tRNA(Glu) in the intracellular. L-glutamate:tRNA(Glu) ligase (AMP-forming) (EC 6.1.1.17, 6.1.1.24), encoded by CGSHiGG_04170 or MetaCyc_GJA4_718_MONOMER.
- H(+) + diphosphate(3-) + AMP + L-isoleucyl-tRNA(Ile) ⇌ L-isoleucine zwitterion + ATP + tRNA(Ile) in the intracellular. L-Isoleucine:tRNA(Ile) ligase (AMP-forming) (EC 6.1.1.5), encoded by CGSHiGG_08385 or MetaCyc_GJA4_1475_MONOMER.
- H(+) + diphosphate(3-) + AMP + Asn-tRNA(Asn) ⇌ L-asparagine zwitterion + ATP + tRNA(Asn) in the intracellular. L-Asparagine:tRNA(Asn) ligase (AMP-forming) (EC 6.1.1.22), encoded by CGSHiGG_01450 or MetaCyc_GJA4_247_MONOMER or MetaCyc_GJA4_248_MONOMER.
- H(+) + diphosphate(3-) + AMP + L-histidyl-tRNA(His) ⇌ L-histidine zwitterion + ATP + tRNA(His) in the intracellular. L-Histidine:tRNA(His) ligase (AMP-forming) (EC 6.1.1.21), encoded by CGSHiGG_04655 or MetaCyc_GJA4_802_MONOMER.
- H(+) + diphosphate(3-) + AMP + L-phenylalanyl-tRNA(Phe) ⇌ ATP + tRNA(Phe) + L-phenylalanine in the intracellular. L-Phenylalanine:tRNA(Ala) ligase (AMP-forming) (EC 6.1.1.20), encoded by CGSHiGG_01395 or MetaCyc_GJA4_238_MONOMER or MetaCyc_GJA4_240_MONOMER.
- 2 H(+) + diphosphate(3-) + AMP + Arg-tRNA(Arg) ⇌ ATP + L-argininium(1+) + tRNA(Arg) in the intracellular. L-Arginine:tRNA(Arg) ligase (AMP-forming) (EC 6.1.1.19), encoded by CGSHiGG_10215 or MetaCyc_GJA4_1764_MONOMER.
- H(+) + diphosphate(3-) + AMP + Gln-tRNA(Gln) ⇌ ATP + L-glutamine zwitterion + tRNA(Gln) in the intracellular. L-Glutamine:tRNA(Gln) ligase (AMP-forming) (EC 6.1.1.18), encoded by CGSHiGG_00420 or MetaCyc_GJA4_70_MONOMER.
- H(+) + ATP + L-cysteine zwitterion + tRNA(Cys) ⇌ diphosphate(3-) + AMP + L-cysteinyl-tRNA(Cys) in the intracellular. L-Cysteine:tRNA(Cys) ligase (AMP-forming) (EC 6.1.1.16), encoded by CGSHiGG_02930 or MetaCyc_GJA4_486_MONOMER or MetaCyc_GJA4_492_MONOMER.
- H(+) + diphosphate(3-) + AMP + glycyl-tRNA(Gly) ⇌ glycine + ATP + tRNA(Gly) in the intracellular. glycine:tRNA(Gly) ligase (AMP-forming) (EC 6.1.1.14), encoded by CGSHiGG_08185 or CGSHiGG_08200 or MetaCyc_GJA4_1437_MONOMER or MetaCyc_GJA4_1440_MONOMER.
- ATP + L-aspartate(1-) + tRNA(Asp) ⇌ diphosphate(3-) + AMP + L-aspartyl-tRNA(Asn) in the intracellular. L-Aspartate:tRNA(Asp) ligase (AMP-forming) (EC 6.1.1.12, 6.1.1.23), encoded by CGSHiGG_04400 or MetaCyc_GJA4_762_MONOMER.
- H(+) + diphosphate(3-) + AMP + L-seryl-tRNA(Ser) ⇌ ATP + L-serine + tRNA(Ser) in the intracellular. L-Serine:tRNA(Ser) ligase (AMP-forming) (EC 6.1.1.11), encoded by CGSHiGG_03125 or MetaCyc_GJA4_516_MONOMER.
- H(+) + ATP + L-serine + tRNA(Sec) ⇌ diphosphate(3-) + AMP + L-seryl-tRNA(Sec) in the intracellular. L-serine:tRNASec ligase (AMP-forming) (EC 6.1.1.11), encoded by CGSHiGG_03125 or MetaCyc_GJA4_516_MONOMER.
- H(+) + diphosphate(3-) + AMP + L-valyl-tRNA(Val) ⇌ L-valine zwitterion + ATP + tRNA(Val) in the intracellular. L-Valine:tRNAVal ligase (AMP-forming) (EC 6.1.1.9), encoded by CGSHiGG_00725 or MetaCyc_GJA4_119_MONOMER.
- H(+) + diphosphate(3-) + AMP + Ala-tRNA(Ala) ⇌ ATP + L-alanine zwitterion + tRNA(Ala) in the intracellular. L-Alanine:tRNA(Ala) ligase (AMP-forming) (EC 6.1.1.7), encoded by CGSHiGG_07565 or MetaCyc_GJA4_1339_MONOMER.
- H(+) + ATP + L-lysinium(1+) + MNXM95609 ⇌ diphosphate(3-) + AMP + L-lysyl-tRNA(Lys) in the intracellular. L-Lysine:tRNALys ligase (AMP-forming) (EC 6.1.1.6), encoded by CGSHiGG_07690 or CGSHiGG_09780 or MetaCyc_GJA4_1358_MONOMER or MetaCyc_GJA4_1360_MONOMER or MetaCyc_GJA4_1696_MONOMER or MetaCyc_GJA4_1699_MONOMER.
- H(+) + diphosphate(3-) + AMP + Leu-tRNA(Leu) ⇌ L-leucine zwitterion + ATP + tRNA(Leu) in the intracellular. L-Leucine:tRNA(Leu) ligase (AMP-forming) (EC 6.1.1.4), encoded by CGSHiGG_08170 or MetaCyc_GJA4_1433_MONOMER.
- H(+) + diphosphate(3-) + AMP + L-threonyl-tRNA(Thr) ⇌ L-threonine zwitterion + ATP + tRNA(Thr) in the intracellular. L-Threonine:tRNA(Thr) ligase (AMP-forming) (EC 6.1.1.3), encoded by CGSHiGG_00495 or MetaCyc_GJA4_81_MONOMER.
- H(+) + diphosphate(3-) + AMP + L-tryptophyl-tRNA(Trp) ⇌ ATP + tRNA(Trp) + L-tryptophan zwitterion in the intracellular. L-Tryptophan -tRNA(Trp) ligase (AMP-forming) (EC 6.1.1.2), encoded by CGSHiGG_06445 or MetaCyc_GJA4_1123_MONOMER.
- H(+) + diphosphate(3-) + AMP + L-tyrosyl-tRNA(Tyr) ⇌ ATP + L-tyrosine zwitterion + tRNA(Tyr) in the intracellular. L-Tyrosine:tRNA(Tyr) ligase (AMP-forming) (EC 6.1.1.1), encoded by CGSHiGG_10070 or MetaCyc_GJA4_1743_MONOMER.
- H(+) + diphosphate(3-) + AMP + L-prolyl-tRNA(Pro) ⇌ L-proline + ATP + tRNA(Pro) in the intracellular. L-proline:tRNA(Pro) ligase (AMP-forming) (EC 6.1.1.15), encoded by CGSHiGG_07110 or MetaCyc_GJA4_1255_MONOMER.
- H(+) + phosphate + L-selenocysteinyl-tRNA(Sec) ⇌ selenophosphate + L-seryl-tRNA(Sec) in the intracellular. selenophosphate:L-seryl-tRNASec selenium transferase (EC 2.9.1.1), encoded by MetaCyc_GJA4_1192_MONOMER.

Subsystem: Aminoacyl-tRNA biosynthesis